AGORA2 Escherichia coli TW10246: Starch and sucrose metabolism
Organism: Escherichia coli TW10246
20 reactions and 14 genes.

reaction | equation | compartment | EC | gene rule | PMID
AMALT1: Amylomaltase (maltotriose) | Maltose + maltotriose => D-glucose + Maltotetraose | cytosol | 2.4.1.25 | ECTW10246_RS03335 | -
MLTP4: Maltose phosphorylase | Maltose + phosphate <=> beta D-Glucose 1-phosphate + D-glucose | cytosol | 2.4.1.8 | ECTW10246_RS15335 and ECTW10246_RS15335 | -
TREGLUDR2: alpha,alpha-Trehalose:orthophosphate beta-D-glucosyltransferase | phosphate + Trehalose <=> beta D-Glucose 1-phosphate + D-glucose | cytosol | 2.4.1.64 | ECTW10246_RS15335 and ECTW10246_RS15335 | -
AMALT2: Amylomaltase (maltotetraose) | Maltose + Maltotetraose => D-glucose + maltopentaose | cytosol | 2.4.1.25 | ECTW10246_RS03335 | -
AMALT3: Amylomaltase (maltopentaose) | Maltose + maltopentaose => D-glucose + Maltohexaose | cytosol | 2.4.1.25 | ECTW10246_RS03335 | -
AMALT4: Amylomaltase (maltohexaose) | Maltose + Maltohexaose => D-glucose + maltoheptaose | cytosol | 2.4.1.25 | ECTW10246_RS03335 | -
MLTP3: Maltodextrin phosphorylase (maltoheptaose) | maltoheptaose + phosphate <=> D-Glucose 1-phosphate + Maltohexaose | cytosol | 2.4.1.1 | ECTW10246_RS03330 | -
MLTP1: Maltodextrin phosphorylase (maltopentaose) | maltopentaose + phosphate <=> D-Glucose 1-phosphate + Maltotetraose | cytosol | 2.4.1.1 | ECTW10246_RS03330 | -
MLTP2: Maltodextrin phosphorylase (maltohexaose) | Maltohexaose + phosphate <=> D-Glucose 1-phosphate + maltopentaose | cytosol | 2.4.1.1 | ECTW10246_RS03330 | -
BGLAr: 1,4-beta-D-Glucan glucohydrolase, reversible | cellobiose + H2O <=> 2 beta D-glucose | cytosol | 3.2.1.21 | ECTW10246_RS10045 | -
GLCS1: glycogen synthase (ADPGlc) | ADP alpha-D-glucoside(2-) => ADP + Glycogen + H+ | cytosol | 2.4.1.21 | ECTW10246_RS03260 | -
GLCP: glycogen phosphorylase | Glycogen + phosphate => D-Glucose 1-phosphate | cytosol | - | ECTW10246_RS03330 or ECTW10246_RS03265 | -
MALT: Alpha-Glucosidase | H2O + Maltose => 2 D-glucose | cytosol | 3.2.1.20 | ECTW10246_RS20525 | -
MALT6PH: maltose-6-phosphate hydrolase | H2O + Maltose 6-phosphate => D-Glucose 6-phosphate + D-glucose | cytosol | 3.2.1.122 | ECTW10246_RS01600 | -
TRE6PS: alpha,alpha-trehalose-phosphate synthase (UDP-forming) | D-Glucose 6-phosphate + UDPglucose => H+ + alpha,alpha-Trehalose 6-phosphate + UDP | cytosol | 2.4.1.15 | ECTW10246_RS11485 | -
TRE6PH: trehalose-6-phosphate hydrolase | H2O + alpha,alpha-Trehalose 6-phosphate => D-Glucose 6-phosphate + D-glucose | cytosol | 3.2.1.93 | ECTW10246_RS23360 | -
TRE6PP: trehalose-phosphatase | H2O + alpha,alpha-Trehalose 6-phosphate => phosphate + Trehalose | cytosol | 3.1.3.12 | ECTW10246_RS11480 | -
TREH: Alpha, Alpha-Trehalase | H2O + Trehalose => 2 D-glucose | cytosol | 3.2.1.28 | ECTW10246_RS02640 | -
MALTATr: maltose O-acetyltransferase | Acetyl-CoA + Maltose <=> Acetyl-maltose + CoA | cytosol | 2.3.1.79 | ECTW10246_RS20235 | -
UDPGP: UDPglucose Pyrophosphohydrolase | H2O + UDPglucose => D-Glucose 1-phosphate + 2 H+ + UMP | cytosol | 3.6.1.45, 3.6.1.8, 3.6.1.9 | ECTW10246_RS20130 | -